Cardiolipin Biosynthesis CL(a-15:0/16:0/i-19:0/a-21:0) (SMP0685678)

Organism: Rattus norvegicus
Category: Metabolite Pathway / Metabolic
Propagated by homology from SMP0235097

Description
Cardiolipin (CL) is an important component of the inner mitochondrial membrane where it constitutes about 20% of the total lipid composition. It is essential for the optimal function of numerous enzymes that are involved in mitochondrial energy metabolism (Wikipedia). Cardiolipin biosynthesis occurs mainly in the mitochondria, but there also exists an alternative synthesis route for CDP-diacylglycerol that takes place in the endoplasmic reticulum. This second route may supplement this pathway. All membrane-localized enzymes are coloured dark green in the image. First, dihydroxyacetone phosphate (or glycerone phosphate) from glycolysis is used by the cytosolic enzyme glycerol-3-phosphate dehydrogenase [NAD(+)] to synthesize sn-glycerol 3-phosphate. Second, the mitochondrial outer membrane enzyme glycerol-3-phosphate acyltransferase esterifies an acyl-group to the sn-1 position of sn-glycerol 3-phosphate to form 1-acyl-sn-glycerol 3-phosphate (lysophosphatidic acid or LPA). Third, the enzyme 1-acyl-sn-glycerol-3-phosphate acyltransferase converts LPA into phosphatidic acid (PA or 1,2-diacyl-sn-glycerol 3-phosphate) by esterifying an acyl-group to the sn-2 position of the glycerol backbone. PA is then transferred to the inner mitochondrial membrane to continue cardiolipin synthesis. Fourth, magnesium-dependent phosphatidate cytidylyltransferase catalyzes the conversion of PA into CDP-diacylglycerol. Fifth, CDP-diacylglycerol--glycerol-3-phosphate 3-phosphatidyltransferase synthesizes phosphatidylglycerophosphate (PGP). Sixth, phosphatidylglycerophosphatase and protein-tyrosine phosphatase dephosphorylates PGP to form phosphatidylglycerol (PG). Last, cardiolipin synthase catalyzes the synthesis of cardiolipin by transferring a phosphatidyl group from a second CDP-diacylglycerol to PG. It requires a divalent metal cation cofactor.

References
PMID 15057822, PMID 22673903, PMID 15489334, PMID 15632090